Generated by homology with MetaCyc database (JunGeng/Microbiota-D3): CMP-3-deoxy-D-manno-octulosonate biosynthesis
Organism: Bacteroides fragilis YCH46
4 reactions and 4 genes.

reaction | equation | compartment | EC | gene rule | PMID
3-deoxy-D-manno-octulosonate 8-phosphate synthase;3-deoxy-8-phosphooctulonate synthase | D-arabinofuranose 5-phosphate + phosphoenolpyruvate + H2O -> 3-deoxy-D-manno-octulosonate 8-phosphate + phosphate | system | 2.5.1.55 | YP_098303.1 | -
3-deoxy-D-manno-octulosonate 8-phosphate phosphatase | 3-deoxy-D-manno-octulosonate 8-phosphate + H2O -> 3-deoxy-alpha-D-manno-2-octulosonate + phosphate | system | 3.1.3.45 | YP_100560.1 | -
3-deoxy-manno-octulosonate cytidylyltransferase;CMP-3-deoxy-D-manno-2-octulosonate synthetase | CTP + 3-deoxy-alpha-D-manno-2-octulosonate -> CMP-3-deoxy-beta-D-manno-octulosonate + diphosphate | system | 2.7.7.38 | YP_099504.1 | -
arabinose-5-phosphate isomerase;D-arabinose 5-phosphate isomerase | aldehydo-D-arabinose 5-phosphate <-> D-ribulose 5-phosphate | system | 5.3.1.13 | YP_097455.1 | -

Genes: YP_098303.1, YP_100560.1, YP_097455.1, YP_099504.1